filtered-Reactions.tbl (DriesClose/Validation-PaRMMoSaHN): TCA cycle VII (acetate-producers)
Organism: an organism or community that the file does not name
14 reactions and 3 genes.

1. (S)-malate hydro-lyase (fumarate-forming), EC 4.2.1.2
   L-Malate ⇌ H2O + Fumarate  (cytosol)
   Genes: KMAKEL_05965

2. fumarate reductase, EC 1.3.5.4
   Fumarate + Menaquinol 8 → Succinate + Menaquinone 8  (cytosol)
   Genes: KMAKEL_16890

3. fumarate reductase complex (i.e. FRD, involved in anaerobic respiration, repressed in aerobic respiration), EC 1.3.5.1
   Succinate + Ubiquinone-8 → Fumarate + Ubiquinol-8  (cytosol)
   Genes: KMAKEL_16890

4. fumarate reductase, EC 1.3.5.4
   Fumarate + 2-Demethylmenaquinol 8 → Succinate + 2-Demethylmenaquinone 8  (cytosol)
   Genes: KMAKEL_16890

5. Succinic dehydrogenase, EC 1.3.5.1
   Succinate + Ubiquinone-6 → Fumarate + Ubiquinol-6  (cytosol)
   Genes: KMAKEL_16890

6. succinate dehydrogenase (menaquinol 7:0 proton), EC 1.3.5.4
   Fumarate [cytosol] + mql7 [extracellular space] ⇌ Succinate [cytosol] + Menaquinone 7 [extracellular space]
   Genes: KMAKEL_16890

7. succinate dehydrogenase (methylmenaquinol 7: 0proton), EC 1.3.5.4
   Fumarate [cytosol] + methymenaquinol 7 [extracellular space] → Succinate [cytosol] + methylmenaquinone 7 [extracellular space]
   Genes: KMAKEL_16890

8. citrate hydroxymutase, EC 4.2.1.3, 4.2.1.4
   Citrate ⇌ Isocitrate  (cytosol)
   Genes: KMAKEL_11535

9. isocitrate hydro-lyase (cis-aconitate-forming), EC 4.2.1.3, 4.2.1.4
   Isocitrate ⇌ H2O + cis-Aconitate  (cytosol)
   Genes: KMAKEL_11535

10. citrate hydro-lyase (cis-aconitate-forming), EC 4.2.1.3, 4.2.1.4
   Citrate ⇌ H2O + cis-Aconitate  (cytosol)
   Genes: KMAKEL_11535

11. isocitrate hydro-lyase (cis-aconitate-forming), EC 4.2.1.3, 4.2.1.4
   D-threo-Isocitric acid ⇌ H2O + cis-Aconitate  (cytosol)
   Genes: KMAKEL_11535

12. isocitrate hydro-lyase (cis-aconitate-forming), EC 4.2.1.3, 4.2.1.4
   D-erythro-Isocitric acid ⇌ H2O + cis-Aconitate  (cytosol)
   Genes: KMAKEL_11535

13. citrate hydroxymutase, EC 4.2.1.3, 4.2.1.4
   Citrate ⇌ D-threo-Isocitric acid  (cytosol)
   Genes: KMAKEL_11535

14. citrate hydroxymutase, EC 4.2.1.3, 4.2.1.4
   Citrate ⇌ D-erythro-Isocitric acid  (cytosol)
   Genes: KMAKEL_11535

Genes: KMAKEL_05965, KMAKEL_11535, KMAKEL_16890